Peptide metabolism in Solobacterium moorei F0204
Subsystem of AGORA2 Solobacterium moorei F0204, a genome-scale metabolic model of Solobacterium moorei F0204, version 2.01. It holds 18 reactions and 2 genes.

- L-alanyl-L-aspartate + H2O <-> L-alanine + L-aspartate in the cytosol. Hydrolysis of L-alanyl-L-aspartate (EC 3.4.11.23), encoded by ((g.3055.peg.359)) or ((g.3055.peg.1458)).
- L-alanyl-L-glutamine + H2O <-> L-alanine + L-glutamine in the cytosol. Hydrolysis of L-alanyl-L-glutamine (EC 3.4.11.23), encoded by ((g.3055.peg.359)) or ((g.3055.peg.1458)).
- L-alanyl-L-glutamate + H2O <-> L-alanine + L-glutamate in the cytosol. Hydrolysis of L-alanyl-L-glutamate (EC 3.4.11.23), encoded by ((g.3055.peg.359)) or ((g.3055.peg.1458)).
- L-alanylglycine + H2O <-> L-alanine + Glycine in the cytosol. Hydrolysis of L-alanylglycine (EC 3.4.11.23), encoded by ((g.3055.peg.359)) or ((g.3055.peg.1458)).
- L-alanyl-L-histidine + H2O <-> L-alanine + L-histidine in the cytosol. Hydrolysis of L-alanyl-L-histidine (EC 3.4.11.23), encoded by ((g.3055.peg.359)) or ((g.3055.peg.1458)).
- L-alanyl-L-leucine + H2O <-> L-alanine + L-leucine in the cytosol. Hydrolysis of L-alanyl-L-leucine (EC 3.4.11.23), encoded by ((g.3055.peg.359)) or ((g.3055.peg.1458)).
- L-alanyl-L-threonine + H2O <-> L-alanine + L-threonine in the cytosol. Hydrolysis of L-alanyl-L-threonine (EC 3.4.11.23), encoded by ((g.3055.peg.359)) or ((g.3055.peg.1458)).
- H2O + L-methionyl-L-alanine <-> L-alanine + L-methionine in the cytosol. Hydrolysis of L-methionyl-L-alanine (EC 3.4.11.23), encoded by ((g.3055.peg.359)) or ((g.3055.peg.1458)).
- Glycyl-L-methionine + H2O <-> Glycine + L-methionine in the cytosol. Hydrolysis of Glycyl-L-methionine (EC 3.4.11.23), encoded by ((g.3055.peg.359)) or ((g.3055.peg.1458)).
- Glycyl-L-asparagine + H2O <-> L-asparagine + Glycine in the cytosol. Hydrolysis of Glycyl-L-asparagine (EC 3.4.11.23), encoded by ((g.3055.peg.359)) or ((g.3055.peg.1458)).
- Glycyl-L-aspartate + H2O <-> L-aspartate + Glycine in the cytosol. Hydrolysis of Glycyl-L-aspartate (EC 3.4.11.23), encoded by ((g.3055.peg.359)) or ((g.3055.peg.1458)).
- Glycyl-L-glutamine + H2O <-> L-glutamine + Glycine in the cytosol. Hydrolysis of Glycyl-L-glutamine (EC 3.4.11.23), encoded by ((g.3055.peg.359)) or ((g.3055.peg.1458)).
- Glycyl-L-glutamate + H2O <-> L-glutamate + Glycine in the cytosol. Hydrolysis of Glycyl-L-glutamate (EC 3.4.11.23), encoded by ((g.3055.peg.359)) or ((g.3055.peg.1458)).
- Glycylleucine + H2O <-> Glycine + L-leucine in the cytosol. Hydrolysis of Glycylleucine (EC 3.4.11.2), encoded by ((g.3055.peg.359)) or ((g.3055.peg.1458)).
- Glycylphenylalanine + H2O <-> Glycine + L-phenylalanine in the cytosol. Hydrolysis of Glycylphenylalanine (EC 3.4.11.2), encoded by ((g.3055.peg.359)) or ((g.3055.peg.1458)).
- Glycylproline + H2O <-> Glycine + L-proline in the cytosol. Hydrolysis of Prolylglycine (EC 3.4.13.18), encoded by ((g.3055.peg.359)) or ((g.3055.peg.1458)).
- Glycyl-L-tyrosine + H2O <-> Glycine + L-tyrosine in the cytosol. Hydrolysis of Glycyl-L-tyrosine (EC 3.4.11.23), encoded by ((g.3055.peg.359)) or ((g.3055.peg.1458)).
- Gly-Cys + H2O -> L-cysteine + Glycine in the cytosol. Gly-Cys aminopeptidase, encoded by ((g.3055.peg.359)) or ((g.3055.peg.1458)).

Genes: g.3055.peg.359, g.3055.peg.1458